Aromatic Compounds Degradation, Toluene Pathway in an organism or community that the file does not name
Subsystem of P1_B6 (Mvgnu/glyclact), a genome-scale metabolic model of an organism or community that the file does not name. It holds 14 reactions and 1 gene.
The model file names no subsystems; reactions are grouped by the subsystem or pathway that their identifiers have in BiGG, VMH, KEGG or MetaCyc, so a group may be only a fragment of its pathway.

1. 2 Hydroxymuconate semialdehyde, EC 1.2.1.85
   2-Hydroxymuconate semialdehyde + H2O + NAD+ -> 2-Hydroxymuconate + 3 H+ + NADH  (cytosol)

2. 4 oxalocrotonate tautomerase, EC 5.3.2.6
   2-Hydroxymuconate <-> 4-oxalocrotonate  (cytosol)
   Genes: ODOCAPHA_01874

3. 4 oxalocrotonate decarboxylase
   H+ + 4-oxalocrotonate -> CO2 + 2-Oxopent-4-enoate  (cytosol)

4. Toluene monooxygenase  pWW0, EC 1.14.13.-
   H+ + NADH + O2 + P-methyltoluene -> 4-methylbenzyl alcohol + H2O + NAD+  (cytosol)

5. Benzyl alcohol dehydrogenase, EC 1.1.1.21, 1.1.1.90
   4-methylbenzyl alcohol + NAD+ -> P-methylbenzaldehyde + H+ + NADH  (cytosol)

6. Benzaldehyde dehydrogenase, EC 1.2.1.28, 1.2.1.3, 1.2.1.7
   P-methylbenzaldehyde + H2O + NAD+ -> 2 H+ + NADH + P-toluate  (cytosol)

7. Benzoate 1 2 dioxygenase, EC 1.14.12.-, 1.14.12.10
   H+ + NADH + O2 + P-toluate -> Cis-1,2-Dihydroxy-4-methylcyclohexa-3,5-diene-1-carboxylate + NAD+  (cytosol)

8. 1 2 dihydrodihydroxybenzoate dehydrogenase, EC 1.3.1.67
   Cis-1,2-Dihydroxy-4-methylcyclohexa-3,5-diene-1-carboxylate + NAD+ -> 4-Methylcatechol + CO2 + NADH  (cytosol)

9. Catechol 2 3 dioxygenase, EC 1.13.11.2
   4-Methylcatechol + O2 -> H+ + 2-Hydroxy-5-methyl-cis,cis-muconic semialdehyde  (cytosol)

10. 2 Hydroxymuconate semialdehyde, EC 1.2.1.32, 1.2.1.85
   H2O + 2-Hydroxy-5-methyl-cis,cis-muconic semialdehyde + NAD+ -> 2 H+ + 2-Hydroxy-5-methyl-cis,cis-muconate + NADH  (cytosol)

11. 4 oxalocrotonate tautomerase  pXylene, EC 5.3.2.6
   2-Hydroxy-5-methyl-cis,cis-muconate <-> 2-oxo-5-methyl-cis-muconate  (cytosol)
   Genes: ODOCAPHA_01874

12. 4 oxalocrotonate decarboxylase p xylene, EC 4.1.1.77
   2-oxo-5-methyl-cis-muconate + H+ -> 2-Hydroxy-cis-hex-2,4-dienoate + CO2  (cytosol)

13. 2 oxopent 4 enoate hydratase p xylene, EC 4.2.1.132, 4.2.1.80
   2-Hydroxy-cis-hex-2,4-dienoate + H2O -> 4-Hydroxy-2-oxohexanoic acid  (cytosol)

14. 4-hydroxy-2-oxopentanoate aldolase(p-xylene), EC 4.1.2.n4, 4.1.3.39, 4.1.3.43
   4-Hydroxy-2-oxohexanoic acid -> Propanal + Pyruvate  (cytosol)